One subsystem of AGORA2 Bacillus cereus biovar anthracis str CI, a genome-scale metabolic model of Bacillus cereus biovar anthracis str CI, version 2.01: 34 reactions and 62 genes.

- Water + Salicin 6-phosphate => 2-(Hydroxymethyl)phenol + D-Glucose 6-phosphate in the cytosol. 6-phospho-beta-glucosidase (EC 3.2.1.86), encoded by BACI_RS25815 or WP_000145749.1.
- D-Glucose 6-phosphate <=> beta-D-glucose 6-phosphate in the cytosol. alpha-D-Glucose 6-phosphate ketol-isomerase (EC 5.3.1.9), encoded by BACI_RS24380 or WP_000103658.1.
- beta-D-glucose 6-phosphate <=> D-Fructose 6-phosphate in the cytosol. beta-D-Glucose 6-phosphate ketol-isomerase (EC 5.3.1.9), encoded by WP_000103658.1 or BACI_RS24380.
- ATP + D-Fructose 6-phosphate => ADP + D-Fructose 1,6-bisphosphate + proton in the cytosol. Phosphofructokinase (EC 2.7.1.11), encoded by 637380.6.4980_22.peg.
- D-Fructose 1,6-bisphosphate <=> Dihydroxyacetone phosphate + Glyceraldehyde 3-phosphate in the cytosol. Fructose-Bisphosphate Aldolase (EC 4.1.2.13), encoded by 637380.6.5731_5.peg.
- Dihydroxyacetone phosphate <=> Glyceraldehyde 3-phosphate in the cytosol. Triose-Phosphate Isomerase (EC 5.3.1.1), encoded by 637380.6.5510_45.peg.
- Glyceraldehyde 3-phosphate + Water + Nicotinamide adenine dinucleotide phosphate => 3-Phospho-D-glycerate + 2 proton + Nicotinamide adenine dinucleotide phosphate - reduced in the cytosol. glyceraldehyde-3-phosphate dehydrogenase (NADP+) irreversible, encoded by BACI_RS04505.
- 3-Phospho-D-glycerate + ATP <=> 3-Phospho-D-glyceroyl phosphate + ADP in the cytosol. Phosphoglycerate Kinase (EC 2.7.2.3), encoded by 637380.6.5511_30.peg.
- 3-Phospho-D-glyceroyl phosphate <=> 2,3-bisphosphonato-D-glycerate(5-) + proton in the cytosol. Diphosphoglyceromutase (EC 5.4.2.4), encoded by WP_001104191.1.
- Glyceraldehyde 3-phosphate + Nicotinamide adenine dinucleotide + hydrogenphosphate <=> 3-Phospho-D-glyceroyl phosphate + proton + Nicotinamide adenine dinucleotide - reduced in the cytosol. Glyceraldehyde-3-Phosphate Dehydrogenase (EC 1.2.1.12, 1.2.1.59), no gene assigned.
- Glyceraldehyde 3-phosphate + Nicotinamide adenine dinucleotide phosphate + hydrogenphosphate <=> 3-Phospho-D-glyceroyl phosphate + proton + Nicotinamide adenine dinucleotide phosphate - reduced in the cytosol. D-Glyceraldehyde-3-phosphate:NADP+ oxidoreductase(phosphorylating) (EC 1.2.1.13, 1.2.1.59), encoded by 637380.6.1135_12.peg.
- D-Glycerate 2-phosphate <=> 3-Phospho-D-glycerate in the cytosol. Phosphoglycerate Mutase (EC 5.4.2.1, 5.4.2.11, 5.4.2.12), encoded by 637380.6.2755_33.peg or 637380.6.5509_34.peg.
- D-Fructose 1,6-bisphosphate + Water => D-Fructose 6-phosphate + hydrogenphosphate in the cytosol. Fructose-Bisphosphatase (EC 3.1.3.11), encoded by 637380.6.5349_10.peg or 637380.6.5728_10.peg.
- D-Glucose 6-phosphate <=> D-Fructose 6-phosphate in the cytosol. Glucose-6-Phosphate Isomerase (EC 5.3.1.9), encoded by 637380.6.5285_27.peg.
- Water + Salicin 6-phosphate => 2-(Hydroxymethyl)phenol + beta-D-glucose 6-phosphate in the cytosol. Salicin 6 phosphate glucohydrolase (EC 3.2.1.86), encoded by (WP_000145749.1 or BACI_RS25815) or (WP_000145749.1 or BACI_RS25815).
- Arbutin 6-phosphate + Water => D-Glucose 6-phosphate + Hydroquinone in the cytosol. Arbutin 6-phosphate glucohydrolase (EC 3.2.1.86), encoded by WP_000145749.1 or BACI_RS25815.
- Arbutin 6-phosphate + Water => beta-D-glucose 6-phosphate + Hydroquinone in the cytosol. Arbutin 6-phosphate glucohydrolase (EC 3.2.1.86), encoded by (BACI_RS25815 or WP_000145749.1) or (WP_000145749.1 or BACI_RS25815).
- Ethanol + Nicotinamide adenine dinucleotide <=> Acetaldehyde + proton + Nicotinamide adenine dinucleotide - reduced in the cytosol. alcohol dehydrogenase (ethanol) (EC 1.1.1.1, 1.1.1.71), encoded by (BACI_RS11155 or BACI_RS13085 or BACI_RS21665 or WP_000437347.1 or WP_000644536.1 or WP_033671638.1 or WP_000645291.1 or WP_001158517.1 or WP_000502169.1 or BACI_RS04105) or (BACI_RS04105 or WP_000502169.1 or WP_001158517.1 or WP_000645291.1 or WP_000644536.1 or WP_033671638.1 or BACI_RS11155 or BACI_RS13085 or BACI_RS21665 or WP_000437347.1).
- Acetaldehyde + Water + Nicotinamide adenine dinucleotide => Acetate + 2 proton + Nicotinamide adenine dinucleotide - reduced in the cytosol. Aldehyde Dehydrogenase (Acetaldehyde, NAD) (EC 1.2.1.3, 1.2.1.5), encoded by BACI_RS06640 or WP_000716441.1 or WP_000116801.1 or BACI_RS17410.
- Acetate + ATP + Coenzyme A => Acetyl-CoA + AMP + Diphosphate in the cytosol. Acetyl Coenzyme A Synthetase (EC 6.2.1.1), encoded by BACI_RS23140.
- S-Acetyldihydrolipoamide + Coenzyme A <=> Acetyl-CoA + dihydrolipoamide in the cytosol. pyruvate dehydrogenase (dihydrolipoamide) reversible (EC 2.3.1.12), encoded by BACI_RS19515 or BACI_RS13625.
- dihydrolipoamide + Nicotinamide adenine dinucleotide => proton + lipoamide + Nicotinamide adenine dinucleotide - reduced in the cytosol. pyruvate dehydrogenase (dihydrolipoamide dehydrogenase) (EC 1.8.1.4), encoded by BACI_RS20530 or BACI_RS19510 or BACI_RS13620.
- D-Glyceraldehyde + Water + Nicotinamide adenine dinucleotide => D-glycerate + 2 proton + Nicotinamide adenine dinucleotide - reduced in the cytosol. aldehyde dehydrogenase D glyceraldehyde NAD, encoded by BACI_RS17410 or WP_000116801.1 or WP_000716441.1 or BACI_RS06640.
- 6-Phospho-beta-D-glucosyl-(1,4)-D-glucose + Water => D-Glucose 6-phosphate + D-glucose in the cytosol. 6-phospho-beta-glucosidase (EC 3.2.1.86), encoded by (WP_000145749.1 or BACI_RS25815) or (WP_000145749.1 or BACI_RS25815).
- ATP + D-glucose => ADP + D-Glucose 6-phosphate + proton in the cytosol. Hexokinase (D-Glucose:ATP) (EC 2.7.1.1, 2.7.1.2), encoded by WP_000391705.1 or BACI_RS21040.
- D-Glycerate 2-phosphate <=> Water + Phosphoenolpyruvate in the cytosol. Enolase (EC 4.2.1.11), encoded by 637380.6.5508_3.peg.
- ADP + proton + Phosphoenolpyruvate => ATP + Pyruvate in the cytosol. Pyruvate Kinase (EC 2.7.1.40), encoded by 637380.6.3625_36.peg or 637380.6.4979_36.peg.
- L-lactate + Nicotinamide adenine dinucleotide <=> proton + Nicotinamide adenine dinucleotide - reduced + Pyruvate in the cytosol. L-Lactate Dehydrogenase (EC 1.1.1.27), encoded by (BACI_RS24910 or BACI_RS24235 or BACI_RS09515 or WP_000820656.1 or WP_000715342.1 or WP_000715326.1) or (BACI_RS24235 or BACI_RS24910 or BACI_RS09515 or WP_000820656.1 or WP_000715342.1 or WP_000715326.1).
- ATP + Water + Pyruvate => AMP + 2 proton + Phosphoenolpyruvate + hydrogenphosphate in the cytosol. phosphoenolpyruvate synthase (EC 2.7.9.2), encoded by BACI_RS15250 or WP_000094199.1.
- ATP + D-Fructose 1-phosphate => ADP + D-Fructose 1,6-bisphosphate + proton in the cytosol. fructose-1-phosphate kinase (EC 2.7.1.56), encoded by unknown gene and (WP_000640848.1 or BACI_RS18240).
- ATP + D-Glucose 1-phosphate + proton => ADP alpha-D-glucoside(2-) + Diphosphate in the cytosol. glucose-1-phosphate adenylyltransferase (EC 2.7.7.27), encoded by (WP_000504155.1 or WP_000057611.1 or BACI_RS24215) and BACI_RS24210.
- ATP + beta D-glucose => ADP + beta-D-glucose 6-phosphate + proton in the cytosol. ATPD-glucose 6-phosphotransferase (EC 2.7.1.1), encoded by BACI_RS21040 or WP_000391705.1.
- 3-Phospho-D-erythronate <=> Water + Phosphoenol-4-deoxy-3-tetrulosonate in the cytosol. 3-Phospho-D-erythronate hydro-lyase, encoded by WP_000403316.1 or BACI_RS24140.
- ATP + D-Tagatose 6-phosphate => ADP + proton + D-Tagatose 1,6-biphosphate in the cytosol. Phosphofructokinase (EC 2.7.1.11), encoded by ((BACI_RS18240 or WP_000640848.1) and unknown gene) or BACI_RS22795 or (WP_000148227.1 or BACI_RS00195 or BACI_RS00190) or WP_000772093.1.

Subsystem: Glycolysis/gluconeogenesis